Glycerolipid metabolism in Thomasclavelia spiroformis
Subsystem of 29348.0 (lanl/friendlyNets), a genome-scale metabolic model of Thomasclavelia spiroformis. It holds 3 reactions and 4 genes.
The model file names no subsystems; reactions are grouped by the subsystem or pathway that their identifiers have in BiGG, VMH, KEGG or MetaCyc, so a group may be only a fragment of its pathway.

1. ATP:glycerol 3-phosphotransferase (rxn00615_c0), EC 2.7.1.30
   ATP + Glycerol → ADP + H+ + Glycerol-3-phosphate  (cytosol)
   Genes: WP_117604405.1

2. Glycerol:NAD+ oxidoreductase (rxn00763_c0), EC 1.1.1.-, 1.1.1.1, 1.1.1.21
   NAD + Glycerol ⇌ NADH + H+ + D-Glyceraldehyde  (cytosol)
   Genes: WP_004610180.1

3. D-Glyceraldehyde:NAD+ oxidoreductase (rxn01286_c0), EC 1.2.1.3
   H2O + NAD + D-Glyceraldehyde → NADH + 2 H+ + Glycerate  (cytosol)
   Genes: WP_117604738.1 or WP_117604739.1

Genes: WP_117604405.1, WP_004610180.1, WP_117604738.1, WP_117604739.1